# Biosynthesis of cofactors - Nakaseomyces glabratus
KEGG pathway cgr01240
Organism: Nakaseomyces glabratus (Eukaryotes > Fungi > Ascomycetes > Saccharomycetes)
Projected from a reference pathway through KEGG orthologs, so not all of it need apply to this organism.
Class: Pathway map

Riboflavin biosynthesis, fungi, GTP => riboflavin/FMN/FAD (module M00911, complete in this genome):
(1) GTP => 2,5-Diamino-6-(5-phospho-D-ribosylamino)pyrimidin-4(3H)-one. GTP + 4 H2O <=> Formate + 2,5-Diamino-6-(5-phospho-D-ribosylamino)pyrimidin-4(3H)-one + 2 Orthophosphate (R00425, EC 3.5.4.25). Catalysed by GTP cyclohydrolase II: GVI51_F03905 (2887883).
(2) 2,5-Diamino-6-(5-phospho-D-ribosylamino)pyrimidin-4(3H)-one => 2,5-Diamino-6-(5-phospho-D-ribitylamino)pyrimidin-4(3H)-one. 2,5-Diamino-6-(5-phospho-D-ribosylamino)pyrimidin-4(3H)-one + NADH + H+ <=> 2,5-Diamino-6-(5-phospho-D-ribitylamino)pyrimidin-4(3H)-one + NAD+ (R09375, EC 1.1.1.302). Catalysed by 2,5-diamino-6-(ribosylamino)-4(3H)-pyrimidinone 5'-phosphate reductase: RIB7 (2887749). Alternatively: 2,5-Diamino-6-(5-phospho-D-ribosylamino)pyrimidin-4(3H)-one + NADPH + H+ <=> 2,5-Diamino-6-(5-phospho-D-ribitylamino)pyrimidin-4(3H)-one + NADP+ (R09376, EC 1.1.1.302). Catalysed by 2,5-diamino-6-(ribosylamino)-4(3H)-pyrimidinone 5'-phosphate reductase: RIB7.
(3) 2,5-Diamino-6-(5-phospho-D-ribitylamino)pyrimidin-4(3H)-one => 5-Amino-6-(5'-phospho-D-ribitylamino)uracil. 2,5-Diamino-6-(5-phospho-D-ribitylamino)pyrimidin-4(3H)-one + H2O <=> 5-Amino-6-(5'-phospho-D-ribitylamino)uracil + Ammonia (R09377). Catalysed by tRNA pseudouridine32 synthase / 2,5-diamino-6-(5-phospho-D-ribitylamino)-pyrimidin-4(3H)-one deaminase: GVI51_C05049 (2886839), GVI51_K01331 (2890059).
(4) 5-Amino-6-(5'-phospho-D-ribitylamino)uracil => 5-Amino-6-(1-D-ribitylamino)uracil. Reaction R07280. No gene is listed for this step.
(5) New starting compound: D-Ribulose 5-phosphate => L-3,4-Dihydroxybutan-2-one 4-phosphate. D-Ribulose 5-phosphate <=> L-3,4-Dihydroxybutan-2-one 4-phosphate + Formate (R07281, EC 4.1.99.12). Catalysed by 3,4-dihydroxy 2-butanone 4-phosphate synthase: GVI51_I07381 (2888976).
(6) 5-Amino-6-(1-D-ribitylamino)uracil + L-3,4-Dihydroxybutan-2-one 4-phosphate => 6,7-Dimethyl-8-(D-ribityl)lumazine. 5-Amino-6-(1-D-ribitylamino)uracil + L-3,4-Dihydroxybutan-2-one 4-phosphate <=> 6,7-Dimethyl-8-(D-ribityl)lumazine + 2 H2O + Orthophosphate (R04457, EC 2.5.1.78). Catalysed by 6,7-dimethyl-8-ribityllumazine synthase: RIB4 (2886523).
(7) 6,7-Dimethyl-8-(D-ribityl)lumazine => Riboflavin. 2 6,7-Dimethyl-8-(D-ribityl)lumazine <=> Riboflavin + 5-Amino-6-(1-D-ribitylamino)uracil (R00066, EC 2.5.1.9). Catalysed by riboflavin synthase: GVI51_D05269 (2887156).
(8) Riboflavin => FMN. ATP + Riboflavin <=> ADP + FMN (R00549, EC 2.7.1.26). Catalysed by riboflavin kinase: GVI51_K10857 (2890083).
(9) FMN => FAD. ATP + FMN <=> Diphosphate + FAD (R00161, EC 2.7.7.2). Catalysed by FAD synthetase: FMNAT (2890055).

Heme biosynthesis, animals and fungi, glycine => heme (module M00868, complete in this genome):
(1) Glycine => 5-Aminolevulinate. Succinyl-CoA + Glycine <=> 5-Aminolevulinate + CoA + CO2 (R00830, EC 2.3.1.37). Catalysed by 5-aminolevulinate synthase: HEM1 (2886690).
(2) 5-Aminolevulinate => Porphobilinogen. 2 5-Aminolevulinate <=> Porphobilinogen + 2 H2O (R00036, EC 4.2.1.24). Catalysed by porphobilinogen synthase: HEM2 (2887248).
(3) Porphobilinogen => Hydroxymethylbilane. 4 Porphobilinogen + H2O <=> Hydroxymethylbilane + 4 Ammonia (R00084, EC 2.5.1.61). Catalysed by hydroxymethylbilane synthase: GVI51_J09515 (2889718).
(4) Hydroxymethylbilane => Uroporphyrinogen III. Hydroxymethylbilane <=> Uroporphyrinogen III + H2O (R03165, EC 4.2.1.75). Catalysed by uroporphyrinogen-III synthase: GVI51_L10945 (2891021).
(5) Uroporphyrinogen III => Coproporphyrinogen III. Uroporphyrinogen III <=> Coproporphyrinogen III + 4 CO2 (R03197, EC 4.1.1.37). Catalysed by uroporphyrinogen decarboxylase: GVI51_H08261 (2888787).
(6) Coproporphyrinogen III => Protoporphyrinogen IX. Coproporphyrinogen III + Oxygen <=> Protoporphyrinogen IX + 2 CO2 + 2 H2O (R03220, EC 1.3.3.3). Catalysed by coproporphyrinogen III oxidase: GVI51_K11935 (2889969).
(7) Protoporphyrinogen IX => Protoporphyrin. Protoporphyrinogen IX + 3 Oxygen <=> Protoporphyrin + 3 Hydrogen peroxide (R03222, EC 1.3.3.4). Catalysed by protoporphyrinogen/coproporphyrinogen III oxidase: GVI51_H09405 (2888612).
(8) Protoporphyrin => Heme. Protoporphyrin + Fe2+ <=> Heme + 2 H+ (R00310, EC 4.98.1.1). Catalysed by protoporphyrin/coproporphyrin ferrochelatase: HEM15 (2890648).

Ubiquinone biosynthesis, eukaryotes, 4-hydroxybenzoate + polyprenyl-PP => ubiquinone (module M00128, complete in this genome):
(1) 4-Hydroxybenzoate + all-trans-Polyprenyl diphosphate => 4-Hydroxy-3-polyprenylbenzoate. all-trans-Polyprenyl diphosphate + 4-Hydroxybenzoate <=> 4-Hydroxy-3-polyprenylbenzoate + Diphosphate (R05000, EC 2.5.1.39). Catalysed by 4-hydroxybenzoate polyprenyltransferase: GVI51_C03443 (2886755).
(2) 4-Hydroxy-3-polyprenylbenzoate => 3,4-Dihydroxy-5-polyprenylbenzoate. 4-Hydroxy-3-polyprenylbenzoate + 2 Reduced [2Fe-2S] ferredoxin + Oxygen + 2 H+ <=> 3,4-Dihydroxy-5-polyprenylbenzoate + 2 Oxidized [2Fe-2S] ferredoxin + H2O (R08770, EC 1.14.15.45). Catalysed by 4-hydroxy-3-polyprenylbenzoate 5-hydroxylase / 2-methoxy-6-polyprenylphenol 4-hydroxylase: GVI51_F07799 (2887765).
(3) 3,4-Dihydroxy-5-polyprenylbenzoate => 3-Methoxy-4-hydroxy-5-polyprenylbenzoate. 3,4-Dihydroxy-5-polyprenylbenzoate + S-Adenosyl-L-methionine <=> 3-Methoxy-4-hydroxy-5-polyprenylbenzoate + S-Adenosyl-L-homocysteine (R08771, EC 2.1.1.114). Catalysed by polyprenyldihydroxybenzoate methyltransferase / 3-demethylubiquinol 3-O-methyltransferase: GVI51_I07425 (2888978).
(4) 3-Methoxy-4-hydroxy-5-polyprenylbenzoate => 2-Polyprenyl-6-methoxyphenol. 3-Methoxy-4-hydroxy-5-polyprenylbenzoate <=> 2-Polyprenyl-6-methoxyphenol + CO2 (R08772, EC 4.1.1.130). Catalysed by 4-hydroxy-3-methoxy-5-polyprenylbenzoate decarboxylase: GVI51_F05049 (2887684).
(5) 2-Polyprenyl-6-methoxyphenol => 2-Methoxy-6-all-trans-polyprenyl-1,4-benzoquinol. 2-Polyprenyl-6-methoxyphenol + 2 Reduced [2Fe-2S] ferredoxin + Oxygen + 2 H+ <=> 2-Methoxy-6-all-trans-polyprenyl-1,4-benzoquinol + 2 Oxidized [2Fe-2S] ferredoxin + H2O (R13426, EC 1.14.15.46). Catalysed by 4-hydroxy-3-polyprenylbenzoate 5-hydroxylase / 2-methoxy-6-polyprenylphenol 4-hydroxylase: GVI51_F07799.
(6) 2-Methoxy-6-all-trans-polyprenyl-1,4-benzoquinol => 5-Methoxy-2-methyl-3-(all-trans-polyprenyl)benzene-1,4-diol. S-Adenosyl-L-methionine + 2-Methoxy-6-all-trans-polyprenyl-1,4-benzoquinol <=> S-Adenosyl-L-homocysteine + 5-Methoxy-2-methyl-3-(all-trans-polyprenyl)benzene-1,4-diol (R09737, EC 2.1.1.201). Catalysed by 2-methoxy-6-polyprenyl-1,4-benzoquinol methylase: GVI51_J06567 (2889552).
(7) 5-Methoxy-2-methyl-3-(all-trans-polyprenyl)benzene-1,4-diol => 2-Polyprenyl-3-methyl-6-methoxy-1,4-benzoquinone. Reaction R13456. No gene is listed for this step.
(8) 2-Polyprenyl-3-methyl-6-methoxy-1,4-benzoquinone => 2-Polyprenyl-3-methyl-5-hydroxy-6-methoxy-1,4-benzoquinone. 2-Polyprenyl-3-methyl-6-methoxy-1,4-benzoquinone + NADH + Oxygen <=> 2-Polyprenyl-3-methyl-5-hydroxy-6-methoxy-1,4-benzoquinone + NAD+ + H2O (R13408, EC 1.14.13.253). Catalysed by 3-demethoxyubiquinone 3-hydroxylase (NADH): GVI51_K10109 (2890116).
(9) 2-Polyprenyl-3-methyl-5-hydroxy-6-methoxy-1,4-benzoquinone => Ubiquinone. 2-Polyprenyl-3-methyl-5-hydroxy-6-methoxy-1,4-benzoquinone + S-Adenosyl-L-methionine <=> Ubiquinone + S-Adenosyl-L-homocysteine (R08781, EC 2.1.1.64). Catalysed by polyprenyldihydroxybenzoate methyltransferase / 3-demethylubiquinol 3-O-methyltransferase: GVI51_I07425.

De novo pyrimidine biosynthesis, glutamine (+ PRPP) => UMP (module M00051, complete in this genome):
(1) L-Glutamine => Carbamoyl phosphate. 2 ATP + L-Glutamine + HCO3- + H2O <=> 2 ADP + Orthophosphate + L-Glutamate + Carbamoyl phosphate (R00575, EC 6.3.5.5). Catalysed by carbamoyl-phosphate synthase large subunit: GVI51_C04653 (2886783); carbamoyl-phosphate synthase small subunit: GVI51_I09449 (2888937); carbamoyl-phosphate synthase / aspartate carbamoyltransferase: GVI51_L05555 (2890801).
(2) Carbamoyl phosphate => N-Carbamoyl-L-aspartate. Carbamoyl phosphate + L-Aspartate <=> Orthophosphate + N-Carbamoyl-L-aspartate (R01397, EC 2.1.3.2). Catalysed by carbamoyl-phosphate synthase / aspartate carbamoyltransferase: GVI51_L05555.
(3) N-Carbamoyl-L-aspartate => (S)-Dihydroorotate. (S)-Dihydroorotate + H2O <=> N-Carbamoyl-L-aspartate (R01993, EC 3.5.2.3). Catalysed by dihydroorotase: GVI51_J04433 (2889447).
(4) (S)-Dihydroorotate => Orotate. (S)-Dihydroorotate + Quinone <=> Orotate + Hydroquinone (R01868, EC 1.3.5.2). Catalysed by dihydroorotate dehydrogenase: GVI51_M12837 (2891454).
(5) Orotate + 5-Phospho-alpha-D-ribose 1-diphosphate => Orotidine 5'-phosphate. Orotidine 5'-phosphate + Diphosphate <=> Orotate + 5-Phospho-alpha-D-ribose 1-diphosphate (R01870, EC 2.4.2.10). Catalysed by orotate phosphoribosyltransferase: URA5 (2889546).
(6) Orotidine 5'-phosphate => UMP. Orotidine 5'-phosphate <=> UMP + CO2 (R00965, EC 4.1.1.23). Catalysed by orotidine-5'-phosphate decarboxylase: URA3 (2889164).

Adenine ribonucleotide biosynthesis, IMP => ADP,ATP (module M00049, complete in this genome):
(1) IMP => N6-(1,2-Dicarboxyethyl)-AMP. GTP + IMP + L-Aspartate <=> GDP + Orthophosphate + N6-(1,2-Dicarboxyethyl)-AMP (R01135, EC 6.3.4.4). Catalysed by adenylosuccinate synthase: GVI51_K04873 (2890501).
(2) N6-(1,2-Dicarboxyethyl)-AMP => AMP. N6-(1,2-Dicarboxyethyl)-AMP <=> Fumarate + AMP (R01083, EC 4.3.2.2). Catalysed by adenylosuccinate lyase: GVI51_B02717 (2886512).
(3) AMP => ADP. ATP + AMP <=> 2 ADP (R00127, EC 2.7.4.3). Catalysed by adenylate kinase: ADK1 (2890071); adenylate kinase: GVI51_I03091 (2889056). Alternatively: Nucleoside triphosphate + AMP <=> NDP + ADP (R00333, EC 2.7.4.10). Catalysed by nucleoside-triphosphate--adenylate kinase: GVI51_L11847 (2890949).
(4) ADP => ATP. ATP + NDP <=> ADP + Nucleoside triphosphate (R00331, EC 2.7.4.6). Catalysed by nucleoside-diphosphate kinase: GVI51_M13255 (2891211).

Pyrimidine ribonucleotide biosynthesis, UMP => UDP/UTP,CDP/CTP (module M00052, complete in this genome):
(1) UMP <=> UDP. ATP + UMP <=> ADP + UDP (R00158, EC 2.7.4.14). Catalysed by UMP-CMP kinase: GVI51_L09845 (2891084).
(2) UDP <=> UTP. ATP + UDP <=> ADP + UTP (R00156, EC 2.7.4.6). Catalysed by nucleoside-diphosphate kinase: GVI51_M13255.
(3) UTP => CTP. ATP + UTP + Ammonia <=> ADP + Orthophosphate + CTP (R00571, EC 6.3.4.2). Catalysed by CTP synthase: URA7 (2887710). Alternatively: ATP + UTP + L-Glutamine + H2O <=> ADP + Orthophosphate + CTP + L-Glutamate (R00573, EC 6.3.4.2). Catalysed by CTP synthase: URA7.
(4) CTP <=> CDP. ATP + CDP <=> ADP + CTP (R00570, EC 2.7.4.6). Catalysed by nucleoside-diphosphate kinase: GVI51_M13255.

Coenzyme A biosynthesis, pantothenate => CoA (module M00120, complete in this genome):
(1) Pantothenate => D-4'-Phosphopantothenate. ATP + Pantothenate <=> ADP + D-4'-Phosphopantothenate (R03018, EC 2.7.1.33). Catalysed by type II pantothenate kinase: GVI51_H01331 (2888879).
(2) D-4'-Phosphopantothenate => (R)-4'-Phosphopantothenoyl-L-cysteine. ATP + D-4'-Phosphopantothenate + L-Cysteine <=> AMP + Diphosphate + (R)-4'-Phosphopantothenoyl-L-cysteine (R04230, EC 6.3.2.51). Catalysed by phosphopantothenate---cysteine ligase (ATP): GVI51_M06677 (2891688).
(3) (R)-4'-Phosphopantothenoyl-L-cysteine => Pantetheine 4'-phosphate. (R)-4'-Phosphopantothenoyl-L-cysteine <=> Pantetheine 4'-phosphate + CO2 (R03269, EC 4.1.1.36). Catalysed by phosphopantothenoylcysteine decarboxylase: GVI51_L05159 (2890784).
(4) Pantetheine 4'-phosphate => Dephospho-CoA. ATP + Pantetheine 4'-phosphate <=> Diphosphate + Dephospho-CoA (R03035, EC 2.7.7.3). Catalysed by pantetheine-phosphate adenylyltransferase: GVI51_G00253 (2888135).
(5) Dephospho-CoA => CoA. ATP + Dephospho-CoA <=> ADP + CoA (R00130, EC 2.7.1.24). Catalysed by dephospho-CoA kinase: GVI51_F05181 (2887841).

Pantothenate biosynthesis, 2-oxoisovalerate/spermine => pantothenate (module M00913, complete in this genome):
(1) 3-Methyl-2-oxobutanoic acid => 2-Dehydropantoate. 5,10-Methylenetetrahydrofolate + 3-Methyl-2-oxobutanoic acid + H2O <=> Tetrahydrofolate + 2-Dehydropantoate (R01226, EC 2.1.2.11). Catalysed by 3-methyl-2-oxobutanoate hydroxymethyltransferase: GVI51_M06171 (2891665).
(2) 2-Dehydropantoate => (R)-Pantoate. (R)-Pantoate + NADP+ <=> 2-Dehydropantoate + NADPH + H+ (R02472, EC 1.1.1.169). Catalysed by 2-dehydropantoate 2-reductase: GVI51_L10483 (2891036).
(3) New starting compound: Spermine => 3-Aminopropanal. Spermine + Oxygen + H2O <=> Spermidine + 3-Aminopropanal + Hydrogen peroxide (R09076, EC 1.5.3.17). Catalysed by polyamine oxidase: GVI51_M07601 (2891729).
(4) 3-Aminopropanal => beta-Alanine. 3-Aminopropanal + NAD+ + H2O <=> beta-Alanine + NADH + H+ (R00904, EC 1.2.1.3). Catalysed by aldehyde dehydrogenase (NAD+): ALD4 (2887157), GVI51_F07337 (2887829), GVI51_H04983 (2888474), ALD5 (2889731), HFD1 (2890178).
(5) (R)-Pantoate + beta-Alanine => Pantothenate. ATP + (R)-Pantoate + beta-Alanine <=> AMP + Diphosphate + Pantothenate (R02473, EC 6.3.2.1). Catalysed by pantoate--beta-alanine ligase: GVI51_H06369 (2888687).

C1-unit interconversion, eukaryotes (module M00141, complete in this genome):
(1) Tetrahydrofolate => 5,10-Methylenetetrahydrofolate. 5,10-Methylenetetrahydrofolate + Glycine + H2O <=> Tetrahydrofolate + L-Serine (R00945, EC 2.1.2.1). Catalysed by glycine hydroxymethyltransferase: GVI51_F01507 (2887952), GVI51_I09141 (2889124).
(2) 5,10-Methylenetetrahydrofolate <=> 5,10-Methenyltetrahydrofolate. 5,10-Methylenetetrahydrofolate + NADP+ <=> 5,10-Methenyltetrahydrofolate + NADPH (R01220, EC 1.5.1.5). Catalysed by methylenetetrahydrofolate dehydrogenase (NADP+) / methenyltetrahydrofolate cyclohydrolase / formyltetrahydrofolate synthetase: GVI51_K00759 (2890148), GVI51_M01595 (2891188).
(3) 5,10-Methenyltetrahydrofolate <=> 10-Formyltetrahydrofolate. 5,10-Methenyltetrahydrofolate + H2O <=> 10-Formyltetrahydrofolate + H+ (R01655, EC 3.5.4.9). Catalysed by methylenetetrahydrofolate dehydrogenase (NADP+) / methenyltetrahydrofolate cyclohydrolase / formyltetrahydrofolate synthetase: GVI51_K00759, GVI51_M01595.
(4) 10-Formyltetrahydrofolate => Tetrahydrofolate. Tetrahydrofolate + Formate + ATP <=> ADP + Orthophosphate + 10-Formyltetrahydrofolate (R00943, EC 6.3.4.3). Catalysed by methylenetetrahydrofolate dehydrogenase (NADP+) / methenyltetrahydrofolate cyclohydrolase / formyltetrahydrofolate synthetase: GVI51_K00759, GVI51_M01595.

Lipoic acid biosynthesis, eukaryotes, octanoyl-ACP => dihydrolipoyl-H (module M00882, complete in this genome):
(1) Octanoyl-[acp] => [Glycine cleavage system H]-N6-octanoyl-L-lysine. Octanoyl-[acp] + Glycine cleavage system H <=> [Glycine cleavage system H]-N6-octanoyl-L-lysine + Acyl-carrier protein (R12428, EC 2.3.1.181). Catalysed by lipoyl(octanoyl) transferase 2: GVI51_G08283 (2888119).
(2) [Glycine cleavage system H]-N6-octanoyl-L-lysine => Dihydrolipoylprotein. [Glycine cleavage system H]-N6-octanoyl-L-lysine + [Fe-S] cluster scaffold protein carrying a [4Fe-4S]2+ cluster + 2 S-Adenosyl-L-methionine + 2 Reduced [2Fe-2S] ferredoxin + 8 H+ <=> Dihydrolipoylprotein + [Fe-S] cluster scaffold protein + 2 Hydrogen sulfide + 4 Fe2+ + 2 L-Methionine + 2 5'-Deoxyadenosine + 2 Oxidized [2Fe-2S] ferredoxin (R12424, EC 2.8.1.8). Catalysed by lipoyl synthase: GVI51_I10703 (2889354).

Lipoic acid biosynthesis, octanoyl-CoA => dihydrolipoyl-E2 (module M00884, complete in this genome):
(1) Octanoyl-CoA => [Lipoyl-carrier protein E2]-N6-octanoyl-L-lysine. Octanoyl-CoA + Lipoyl-carrier protein E2 <=> [Lipoyl-carrier protein E2]-N6-octanoyl-L-lysine + CoA (R12431, EC 2.3.1.-). Catalysed by octanoyl-CoA:protein transferase: GVI51_J04675 (2889558).
(2) [Lipoyl-carrier protein E2]-N6-octanoyl-L-lysine => Enzyme N6-(dihydrolipoyl)lysine. [Lipoyl-carrier protein E2]-N6-octanoyl-L-lysine + [Fe-S] cluster scaffold protein carrying a [4Fe-4S]2+ cluster + 2 S-Adenosyl-L-methionine + 2 Reduced [2Fe-2S] ferredoxin + 8 H+ <=> Enzyme N6-(dihydrolipoyl)lysine + [Fe-S] cluster scaffold protein + 2 Hydrogen sulfide + 4 Fe2+ + 2 L-Methionine + 2 5'-Deoxyadenosine + 2 Oxidized [2Fe-2S] ferredoxin (R12423, EC 2.8.1.8). Catalysed by lipoyl synthase: GVI51_I10703.

Tetrahydrofolate biosynthesis, GTP => THF (module M00126, partly present):
(1) GTP => Formamidopyrimidine nucleoside triphosphate. GTP + H2O <=> Formamidopyrimidine nucleoside triphosphate (R00428, EC 3.5.4.16). Catalysed by GTP cyclohydrolase IA: GVI51_F08063 (2887571).
(2) Formamidopyrimidine nucleoside triphosphate => 2,5-Diaminopyrimidine nucleoside triphosphate. Formamidopyrimidine nucleoside triphosphate + H2O <=> 2,5-Diaminopyrimidine nucleoside triphosphate + Formate (R05046, EC 3.5.4.16). Catalysed by GTP cyclohydrolase IA: GVI51_F08063.
(3) 2,5-Diaminopyrimidine nucleoside triphosphate <=> 2,5-Diamino-6-(5'-triphosphoryl-3',4'-trihydroxy-2'-oxopentyl)-amino-4-oxopyrimidine (R05048, EC 3.5.4.16). Catalysed by GTP cyclohydrolase IA: GVI51_F08063.
(4) 2,5-Diamino-6-(5'-triphosphoryl-3',4'-trihydroxy-2'-oxopentyl)-amino-4-oxopyrimidine => 7,8-Dihydroneopterin 3'-triphosphate. 7,8-Dihydroneopterin 3'-triphosphate + H2O <=> 2,5-Diamino-6-(5'-triphosphoryl-3',4'-trihydroxy-2'-oxopentyl)-amino-4-oxopyrimidine (R04639, EC 3.5.4.16). Catalysed by GTP cyclohydrolase IA: GVI51_F08063.
(5) 7,8-Dihydroneopterin 3'-triphosphate => Dihydroneopterin phosphate. Reaction R04638. No gene is listed for this step.
(6) Dihydroneopterin phosphate => 7,8-Dihydroneopterin. Reaction R04621. No gene is listed for this step.
Alternative to steps 5-6: 7,8-Dihydroneopterin 3'-triphosphate => 7,8-Dihydroneopterin. 7,8-Dihydroneopterin 3'-triphosphate + 3 H2O <=> 7,8-Dihydroneopterin + 3 Orthophosphate (R04620, EC 3.1.3.1). Catalysed by alkaline phosphatase: PHO8 (2888510).
(7) 7,8-Dihydroneopterin => 6-(Hydroxymethyl)-7,8-dihydropterin. 7,8-Dihydroneopterin <=> Glycolaldehyde + 6-(Hydroxymethyl)-7,8-dihydropterin (R03504, EC 4.1.2.25). Catalysed by dihydroneopterin aldolase / 2-amino-4-hydroxy-6-hydroxymethyldihydropteridine diphosphokinase / dihydropteroate synthase: GVI51_J07777 (2889859).
(8) 6-(Hydroxymethyl)-7,8-dihydropterin => 6-Hydroxymethyl-7,8-dihydropterin diphosphate. ATP + 6-(Hydroxymethyl)-7,8-dihydropterin <=> AMP + 6-Hydroxymethyl-7,8-dihydropterin diphosphate (R03503, EC 2.7.6.3). Catalysed by dihydroneopterin aldolase / 2-amino-4-hydroxy-6-hydroxymethyldihydropteridine diphosphokinase / dihydropteroate synthase: GVI51_J07777.
(9) From the product of step 7: 6-(Hydroxymethyl)-7,8-dihydropterin => Dihydropteroate. 6-(Hydroxymethyl)-7,8-dihydropterin + 4-Aminobenzoate <=> Dihydropteroate + H2O (R03066, EC 2.5.1.15). Catalysed by dihydroneopterin aldolase / 2-amino-4-hydroxy-6-hydroxymethyldihydropteridine diphosphokinase / dihydropteroate synthase: GVI51_J07777.
(10) From the product of step 8: 6-Hydroxymethyl-7,8-dihydropterin diphosphate => Dihydropteroate. 6-Hydroxymethyl-7,8-dihydropterin diphosphate + 4-Aminobenzoate <=> Diphosphate + Dihydropteroate (R03067, EC 2.5.1.15). Catalysed by dihydroneopterin aldolase / 2-amino-4-hydroxy-6-hydroxymethyldihydropteridine diphosphokinase / dihydropteroate synthase: GVI51_J07777.
(11) Dihydropteroate => Dihydrofolate. ATP + Dihydropteroate + L-Glutamate <=> ADP + Orthophosphate + Dihydrofolate (R02237, EC 6.3.2.12, 6.3.2.17). Catalysed by folylpolyglutamate synthase: MET7 (2889688); dihydrofolate synthase: FOL3 (2890180).
(12) Dihydrofolate <=> Tetrahydrofolate. Tetrahydrofolate + NAD+ <=> Dihydrofolate + NADH + H+ (R00936, EC 1.5.1.3). Catalysed by dihydrofolate reductase: GVI51_J03729 (2889661). Alternatively: Tetrahydrofolate + NADP+ <=> Dihydrofolate + NADPH + H+ (R00939, EC 1.5.1.3). Catalysed by dihydrofolate reductase: GVI51_J03729.

Siroheme biosynthesis, glutamyl-tRNA => siroheme (module M00846, partly present):
(1) L-Glutamyl-tRNA(Glu) => (S)-4-Amino-5-oxopentanoate. Reaction R04109. No gene is listed for this step.
(2) (S)-4-Amino-5-oxopentanoate => 5-Aminolevulinate. Reaction R02272. No gene is listed for this step.
(3) 5-Aminolevulinate => Porphobilinogen. Reaction R00036 (HEM2), as in step 2 of module M00868.
(4) Porphobilinogen => Hydroxymethylbilane. Reaction R00084 (GVI51_J09515), as in step 3 of module M00868.
(5) Hydroxymethylbilane => Uroporphyrinogen III. Reaction R03165 (GVI51_L10945), as in step 4 of module M00868.
(6) Uroporphyrinogen III => Precorrin 2. 2 S-Adenosyl-L-methionine + Uroporphyrinogen III <=> 2 S-Adenosyl-L-homocysteine + Precorrin 2 (R03194, EC 2.1.1.107). Catalysed by uroporphyrin-III C-methyltransferase: MET1 (2888133).
(7) Precorrin 2 => Sirohydrochlorin. Precorrin 2 + NAD+ <=> Sirohydrochlorin + NADH + H+ (R03947, EC 1.3.1.76). Catalysed by precorrin-2 dehydrogenase / sirohydrochlorin ferrochelatase: MET8 (2890446).
(8) Sirohydrochlorin => Siroheme. Siroheme + 2 H+ <=> Fe2+ + Sirohydrochlorin (R02864, EC 4.99.1.4). Catalysed by precorrin-2 dehydrogenase / sirohydrochlorin ferrochelatase: MET8.

Heme biosynthesis, bacteria, glutamyl-tRNA => coproporphyrin III => heme (module M00926, partly present):
(1) L-Glutamyl-tRNA(Glu) => (S)-4-Amino-5-oxopentanoate. Reaction R04109. No gene is listed for this step.
(2) (S)-4-Amino-5-oxopentanoate => 5-Aminolevulinate. Reaction R02272. No gene is listed for this step.
(3) 5-Aminolevulinate => Porphobilinogen. Reaction R00036 (HEM2), as in step 2 of module M00868.
(4) Porphobilinogen => Hydroxymethylbilane. Reaction R00084 (GVI51_J09515), as in step 3 of module M00868.
(5) Hydroxymethylbilane => Uroporphyrinogen III. Reaction R03165 (GVI51_L10945), as in step 4 of module M00868.
(6) Uroporphyrinogen III => Coproporphyrinogen III. Reaction R03197 (GVI51_H08261), as in step 5 of module M00868.
(7) Coproporphyrinogen III => Coproporphyrin III. Coproporphyrinogen III + 3 Oxygen <=> Coproporphyrin III + 3 Hydrogen peroxide (R04178, EC 1.3.3.15). Catalysed by protoporphyrinogen/coproporphyrinogen III oxidase: GVI51_H09405.
(8) Coproporphyrin III => Fe-coproporphyrin III. Fe-coproporphyrin III + 2 H+ <=> Coproporphyrin III + Fe2+ (R11329, EC 4.99.1.9). Catalysed by protoporphyrin/coproporphyrin ferrochelatase: HEM15.
(9) Fe-coproporphyrin III => Heme. Reaction R11522. No gene is listed for this step.

Thiamine biosynthesis, pyridoxal-5P => TMP/thiamine/TPP (module M00898, partly present):
(1) Glycine + NAD+ => ADP-5-ethyl-4-methylthiazole-2-carboxylate. NAD+ + Glycine + [Protein]-L-cysteine <=> ADP-5-ethyl-4-methylthiazole-2-carboxylate + Nicotinamide + [Protein]-dehydroalanine + 3 H2O (R10685, EC 2.4.2.60). Catalysed by cysteine-dependent adenosine diphosphate thiazole synthase: GVI51_M01067 (2891165).
(2) ADP-5-ethyl-4-methylthiazole-2-carboxylate => 2-(2-Carboxy-4-methylthiazol-5-yl)ethyl phosphate. Reaction R10711. No gene is listed for this step.
(3) New starting compound: Pyridoxal phosphate => 4-Amino-2-methyl-5-(phosphooxymethyl)pyrimidine. Reaction R10686. No gene is listed for this step.
(4) 4-Amino-2-methyl-5-(phosphooxymethyl)pyrimidine => 4-Amino-5-hydroxymethyl-2-methylpyrimidine diphosphate. ATP + 4-Amino-2-methyl-5-(phosphooxymethyl)pyrimidine <=> ADP + 4-Amino-5-hydroxymethyl-2-methylpyrimidine diphosphate (R04509, EC 2.7.4.7). Catalysed by hydroxymethylpyrimidine/phosphomethylpyrimidine kinase / thiaminase: GVI51_C04829 (2886798).
(5) 4-Amino-5-hydroxymethyl-2-methylpyrimidine diphosphate + 2-(2-Carboxy-4-methylthiazol-5-yl)ethyl phosphate => Thiamin monophosphate. 4-Amino-5-hydroxymethyl-2-methylpyrimidine diphosphate + 2-(2-Carboxy-4-methylthiazol-5-yl)ethyl phosphate <=> Thiamin monophosphate + Diphosphate + CO2 (R10712, EC 2.5.1.3). Catalysed by thiamine-phosphate diphosphorylase / hydroxyethylthiazole kinase: THI6 (2887447).
(6) Thiamin monophosphate => Thiamine. Thiamin monophosphate + H2O <=> Thiamine + Orthophosphate (R02135, EC 3.1.3.1). Catalysed by alkaline phosphatase: PHO8.
(7) Thiamine => Thiamin diphosphate. ATP + Thiamine <=> AMP + Thiamin diphosphate (R00619, EC 2.7.6.2). Catalysed by thiamine pyrophosphokinase: GVI51_I06941 (2889187).

Glutathione biosynthesis, glutamate => glutathione (module M00118, partly present):
(1) L-Glutamate => gamma-L-Glutamyl-L-cysteine. ATP + L-Glutamate + L-Cysteine <=> ADP + Orthophosphate + gamma-L-Glutamyl-L-cysteine (R00894, EC 6.3.2.2). Catalysed by glutamate---cysteine ligase catalytic subunit: GSH1 (2890742).
(2) gamma-L-Glutamyl-L-cysteine => Glutathione. ATP + gamma-L-Glutamyl-L-cysteine + Glycine <=> ADP + Orthophosphate + Glutathione (R00497, EC 6.3.2.3). Catalysed by glutathione synthase: GSH2 (2887757).

Further reactions:
L-Glutamate => L-Glutamyl-tRNA(Glu). tRNA(Glu) + L-Glutamate + ATP <=> L-Glutamyl-tRNA(Glu) + Diphosphate + AMP (R05578, EC 6.1.1.17). Catalysed by glutamyl-tRNA synthetase: GVI51_C01727 (2886802), GVI51_F00935 (2887963).
Malonyl-[acp] methyl ester => 3-Ketoglutaryl-[acp] methyl ester. Malonyl-[acp] methyl ester + Malonyl-[acyl-carrier protein] <=> 3-Ketoglutaryl-[acp] methyl ester + CO2 + Acyl-carrier protein (R10115, EC 2.3.1.179). Catalysed by 3-oxoacyl-[acyl-carrier-protein] synthase II: GVI51_J02805 (2889743).
3-Ketoglutaryl-[acp] methyl ester => 3-Hydroxyglutaryl-[acp] methyl ester. 3-Ketoglutaryl-[acp] methyl ester + NADPH + H+ <=> 3-Hydroxyglutaryl-[acp] methyl ester + NADP+ (R10116, EC 1.1.1.100). Catalysed by 3-oxoacyl-[acyl-carrier protein] reductase: GVI51_M12969 (2891199).
Glutaryl-[acp] methyl ester => 3-Ketopimeloyl-[acp] methyl ester. Glutaryl-[acp] methyl ester + Malonyl-[acyl-carrier protein] <=> 3-Ketopimeloyl-[acp] methyl ester + CO2 + Acyl-carrier protein (R10119, EC 2.3.1.179). Catalysed by 3-oxoacyl-[acyl-carrier-protein] synthase II: GVI51_J02805.
3-Ketopimeloyl-[acp] methyl ester => 3-Hydroxypimeloyl-[acp] methyl ester. 3-Ketopimeloyl-[acp] methyl ester + NADPH + H+ <=> 3-Hydroxypimeloyl-[acp] methyl ester + NADP+ (R10120, EC 1.1.1.100). Catalysed by 3-oxoacyl-[acyl-carrier protein] reductase: GVI51_M12969.
5-Methoxy-2-methyl-3-(all-trans-polyprenyl)benzene-1,4-diol => 3-Demethylubiquinol. 5-Methoxy-2-methyl-3-(all-trans-polyprenyl)benzene-1,4-diol + Reduced acceptor + Oxygen <=> 3-Demethylubiquinol + Acceptor + H2O (R12067, EC 1.14.99.60). Catalysed by 3-demethoxyubiquinol 3-hydroxylase: GVI51_K10109.
Nicotinate D-ribonucleotide => Deamino-NAD+. ATP + Nicotinate D-ribonucleotide <=> Diphosphate + Deamino-NAD+ (R03005, EC 2.7.7.1, 2.7.7.18). Catalysed by nicotinamide mononucleotide adenylyltransferase: GVI51_A00847 (2886457).
Deamino-NAD+ => NAD+. ATP + Deamino-NAD+ + L-Glutamine + H2O <=> AMP + Diphosphate + NAD+ + L-Glutamate (R00257, EC 6.3.5.1). Catalysed by NAD+ synthase (glutamine-hydrolysing): GVI51_J10571 (2889617).
D-Fructose 6-phosphate => D-Mannose 6-phosphate. D-Mannose 6-phosphate <=> D-Fructose 6-phosphate (R00772, EC 5.3.1.8). Catalysed by mannose-6-phosphate isomerase: GVI51_J02101 (2889794).
D-Mannose 6-phosphate <=> D-Mannose 1-phosphate (R01818, EC 5.4.2.8). Catalysed by phosphomannomutase: SEC53 (2890430).
D-Mannose 1-phosphate => GDP-mannose. GTP + D-Mannose 1-phosphate <=> Diphosphate + GDP-mannose (R00885, EC 2.7.7.13). Catalysed by mannose-1-phosphate guanylyltransferase: VIG9 (2886966), PSA1 (2888449).
D-Glucose 1-phosphate => UDP-glucose. UTP + D-Glucose 1-phosphate <=> Diphosphate + UDP-glucose (R00289, EC 2.7.7.9). Catalysed by UTP--glucose-1-phosphate uridylyltransferase: UGP1 (2890675).
D-Glucuronate => L-Gulonate. L-Gulonate + NADP+ <=> D-Glucuronate + NADPH + H+ (R01481, EC 1.1.1.2). Catalysed by alcohol dehydrogenase (NADP+): ADH6 (2888763), GVI51_M14025 (2891617).
2-Oxo-3-hydroxy-4-phosphobutanoate <=> O-Phospho-4-hydroxy-L-threonine. O-Phospho-4-hydroxy-L-threonine + 2-Oxoglutarate <=> 2-Oxo-3-hydroxy-4-phosphobutanoate + L-Glutamate (R05085, EC 2.6.1.52). Catalysed by phosphoserine aminotransferase: GVI51_G09537 (2888259).
Pyridoxine phosphate => Pyridoxal phosphate. Pyridoxine phosphate + Oxygen <=> Hydrogen peroxide + Pyridoxal phosphate (R00278, EC 1.4.3.5). Catalysed by pyridoxamine 5'-phosphate oxidase: GVI51_D03949 (2887219), PDX3 (2889361).
L-Valine <=> 3-Methyl-2-oxobutanoic acid. L-Valine + 2-Oxoglutarate <=> 3-Methyl-2-oxobutanoic acid + L-Glutamate (R01214, EC 2.6.1.42). Catalysed by branched-chain amino acid aminotransferase: BAT1 (2887857), BAT2 (2891150).
Chorismate => 4-Amino-4-deoxychorismate. Chorismate + L-Glutamine <=> 4-Amino-4-deoxychorismate + L-Glutamate (R01716, EC 2.6.1.85). Catalysed by para-aminobenzoate synthetase: GVI51_M10835 (2891385).
4-Amino-4-deoxychorismate => 4-Aminobenzoate. 4-Amino-4-deoxychorismate <=> 4-Aminobenzoate + Pyruvate (R05553, EC 4.1.3.38). Catalysed by 4-amino-4-deoxychorismate lyase: GVI51_M13475 (2891221).
Phylloquinone => Phylloquinol. Phylloquinone + NADH + H+ <=> Phylloquinol + NAD+ (R03816, EC 1.6.5.2). Catalysed by NAD(P)H dehydrogenase (quinone): GVI51_B03597 (2886562), GVI51_H03773 (2888585), PST2 (2888755), GVI51_K11693 (2889958).
Heme => Heme O. Heme + H2O + trans,trans-Farnesyl diphosphate <=> Heme O + Diphosphate (R07411, EC 2.5.1.141). Catalysed by heme o synthase: GVI51_F03377 (2887706).
Heme O => Heme A. Heme O + H2O + 2 Acceptor <=> Heme A + 2 Reduced acceptor (R07412, EC 1.17.99.9). Catalysed by heme a synthase: GVI51_I06655 (2889071).
GTP => 7,8-Dihydroneopterin 3'-triphosphate. GTP + H2O <=> 7,8-Dihydroneopterin 3'-triphosphate + Formate (R00424, EC 3.5.4.16). Catalysed by GTP cyclohydrolase IA: GVI51_F08063.
4-Methyl-5-(2-phosphooxyethyl)thiazole + 4-Amino-5-hydroxymethyl-2-methylpyrimidine diphosphate => Thiamin monophosphate. 4-Amino-5-hydroxymethyl-2-methylpyrimidine diphosphate + 4-Methyl-5-(2-phosphooxyethyl)thiazole <=> Diphosphate + Thiamin monophosphate (R03223, EC 2.5.1.3). Catalysed by thiamine-phosphate diphosphorylase / hydroxyethylthiazole kinase: THI6.
Menaquinone => Menaquinol. Menaquinone + H+ + NADH <=> Menaquinol + NAD+ (R02964, EC 1.6.5.2). Catalysed by NAD(P)H dehydrogenase (quinone): GVI51_B03597, GVI51_H03773, PST2, GVI51_K11693.
NAD+ => NADP+. ATP + NAD+ <=> ADP + NADP+ (R00104, EC 2.7.1.23). Catalysed by NAD+ kinase: GVI51_I01199 (2888954), GVI51_L01045 (2890919).
Dihydrofolate <=> Folate. Dihydrofolate + NAD+ <=> Folate + NADH + H+ (R02235, EC 1.5.1.3). Catalysed by dihydrofolate reductase: GVI51_J03729.
Folate => Tetrahydrofolate. Tetrahydrofolate + 2 NAD+ <=> Folate + 2 NADH + 2 H+ (R00937, EC 1.5.1.3). Catalysed by dihydrofolate reductase: GVI51_J03729.
Tetrahydrofolate <=> THF-L-glutamate. ATP + Tetrahydrofolate + L-Glutamate <=> ADP + Orthophosphate + THF-L-glutamate (R00942, EC 6.3.2.17). Catalysed by folylpolyglutamate synthase: MET7.
Folate => Tetrahydrofolate. Tetrahydrofolate + 2 NADP+ <=> Folate + 2 NADPH + 2 H+ (R00940, EC 1.5.1.3). Catalysed by dihydrofolate reductase: GVI51_J03729.
Dihydrofolate <=> Folate. Dihydrofolate + NADP+ <=> Folate + NADPH + H+ (R02236, EC 1.5.1.3). Catalysed by dihydrofolate reductase: GVI51_J03729.
Thiamine => 5-(2-Hydroxyethyl)-4-methylthiazole + 4-Amino-5-hydroxymethyl-2-methylpyrimidine. Thiamine + H2O <=> 4-Amino-5-hydroxymethyl-2-methylpyrimidine + 5-(2-Hydroxyethyl)-4-methylthiazole + H+ (R02133, EC 3.5.99.2). Catalysed by hydroxymethylpyrimidine/phosphomethylpyrimidine kinase / thiaminase: GVI51_C04829.
4-Amino-5-hydroxymethyl-2-methylpyrimidine => 4-Amino-2-methyl-5-(phosphooxymethyl)pyrimidine. ATP + 4-Amino-5-hydroxymethyl-2-methylpyrimidine <=> ADP + 4-Amino-2-methyl-5-(phosphooxymethyl)pyrimidine (R03471, EC 2.7.1.49). Catalysed by hydroxymethylpyrimidine/phosphomethylpyrimidine kinase / thiaminase: GVI51_C04829.
5-(2-Hydroxyethyl)-4-methylthiazole => 4-Methyl-5-(2-phosphooxyethyl)thiazole. ATP + 5-(2-Hydroxyethyl)-4-methylthiazole <=> ADP + 4-Methyl-5-(2-phosphooxyethyl)thiazole (R04448, EC 2.7.1.50). Catalysed by thiamine-phosphate diphosphorylase / hydroxyethylthiazole kinase: THI6.
Enzyme N6-(dihydrolipoyl)lysine <=> Enzyme N6-(lipoyl)lysine. Enzyme N6-(dihydrolipoyl)lysine + NAD+ <=> Enzyme N6-(lipoyl)lysine + NADH + H+ (R07618, EC 1.8.1.4). Catalysed by dihydrolipoyl dehydrogenase: IRC15 (2887935).
Pyridoxal <=> Pyridoxal phosphate. ATP + Pyridoxal <=> ADP + Pyridoxal phosphate (R00174, EC 2.7.1.35). Catalysed by pyridoxine kinase: GVI51_I03025 (2889053), GVI51_M10703 (2891378).
L-Methionine => S-Adenosyl-L-methionine. Orthophosphate + Diphosphate + S-Adenosyl-L-methionine <=> ATP + L-Methionine + H2O (R00177, EC 2.5.1.6). Catalysed by S-adenosylmethionine synthetase: SAM1 (2886539), SAM2 (2889707).
Nicotinamide => Nicotinate. Nicotinamide + H2O <=> Nicotinate + Ammonia (R01268, EC 3.5.1.19). Catalysed by nicotinamidase: GVI51_A01463 (2886357).
Nicotinate => Nicotinate D-ribonucleotide. Nicotinate D-ribonucleotide + Diphosphate + ADP + Orthophosphate <=> Nicotinate + 5-Phospho-alpha-D-ribose 1-diphosphate + ATP + H2O + H+ (R01724, EC 6.3.4.21). Catalysed by nicotinate phosphoribosyltransferase: GVI51_L02607 (2890868).
Pyridoxine <=> Pyridoxine phosphate. ATP + Pyridoxine <=> ADP + Pyridoxine phosphate (R01909, EC 2.7.1.35). Catalysed by pyridoxine kinase: GVI51_I03025, GVI51_M10703.
L-Cysteine => [Enzyme]-S-sulfanylcysteine. [Enzyme]-cysteine + L-Cysteine <=> [Enzyme]-S-sulfanylcysteine + L-Alanine (R07460, EC 2.8.1.7). Catalysed by cysteine desulfurase: GVI51_H03597 (2888644).
7,8-Dihydrobiopterin => Tetrahydrobiopterin. Tetrahydrobiopterin + NADP+ <=> 7,8-Dihydrobiopterin + NADPH + H+ (R11765, EC 1.5.1.3). Catalysed by dihydrofolate reductase: GVI51_J03729.
THF-polyglutamate <=> THF-polyglutamate. ATP + THF-polyglutamate(n) + L-Glutamate <=> ADP + Orthophosphate + THF-polyglutamate(n+1) (R04241, EC 6.3.2.17). Catalysed by folylpolyglutamate synthase: MET7.

Modules complete in this genome:
Ubiquinone biosynthesis, eukaryotes, 4-hydroxybenzoate + polyprenyl-PP => ubiquinone (M00128)
Adenine ribonucleotide biosynthesis, IMP => ADP,ATP (M00049)
De novo pyrimidine biosynthesis, glutamine (+ PRPP) => UMP (M00051)
Pyrimidine ribonucleotide biosynthesis, UMP => UDP/UTP,CDP/CTP (M00052)
C1-unit interconversion, eukaryotes (M00141)
Coenzyme A biosynthesis, pantothenate => CoA (M00120)
Heme biosynthesis, animals and fungi, glycine => heme (M00868)
Lipoic acid biosynthesis, eukaryotes, octanoyl-ACP => dihydrolipoyl-H (M00882)
Lipoic acid biosynthesis, octanoyl-CoA => dihydrolipoyl-E2 (M00884)
Riboflavin biosynthesis, fungi, GTP => riboflavin/FMN/FAD (M00911)
Pantothenate biosynthesis, 2-oxoisovalerate/spermine => pantothenate (M00913)
